Path2Models BMID000000140463: Glycerophospholipid metabolism
Organism: Ralstonia metallidurans (strain CH34 / ATCC 43123 / DSM 2839)
29 reactions and 52 genes.
The model assigns no subsystems; reactions are grouped by the KEGG pathway of their KEGG reaction, so a group may be only a fragment of its pathway. Arrows are two-way because the pipeline did not curate directions.

reaction | equation | compartment | EC | gene rule | PMID
CDP-diacylglycerol:L-serine 3-phosphatidyltransferase | H(+) + CMP + 3-sn-phosphatidyl-L-serine <-> a CDP-diacylglycerol + L-serine | intracellular | 2.7.8.8 | Rmet_0916 or Rmet_4861 or MetaCyc_GJ5G_5336_MONOMER or MetaCyc_GJ5G_957_MONOMER | -
CTP:phosphatidate cytidyltransferase | H(+) + diphosphate(3-) + a CDP-diacylglycerol <-> H(+) + a 1,2-diacylglycerol-3-phosphate + CTP(3-) | intracellular | 2.7.7.41 | Rmet_1440 or MetaCyc_GJ5G_1501_MONOMER | -
acyl-CoA:1-acyl-sn-glycerol-3-phosphate 2-O-acyltransferase | a 1,2-diacylglycerol-3-phosphate + CoA <-> 1-acyl-sn-glycerol 3-phosphate + acyl-CoA | intracellular | 2.3.1.51 | Rmet_0444 or Rmet_2738 or MetaCyc_GJ5G_4821_MONOMER or MetaCyc_GJ5G_5401_MONOMER or MetaCyc_GJ5G_462_MONOMER or MetaCyc_GJ5G_1183_MONOMER or MetaCyc_GJ5G_2924_MONOMER | -
acyl-CoA:sn-glycerol-3-phosphate 1-O-acyltransferase | CoA + 1-acyl-sn-glycerol 3-phosphate <-> acyl-CoA + sn-glycerol 3-phosphate(2-) | intracellular | 2.3.1.15 | Rmet_0517 or Rmet_2431 or MetaCyc_GJ5G_540_MONOMER | -
Phosphatidylglycerol cholinephosphohydrolase | H2O + sn-glycerol 3-phosphate(2-) <-> H(+) + 1,2-diacyl-sn-glycerol + sn-glycerol 3-phosphate(2-) | intracellular | 3.1.4.3 | Rmet_4192 or Rmet_4624 | -
ATP:1,2-diacylglycerol 3-phosphotransferase | H(+) + a 1,2-diacylglycerol-3-phosphate + ADP <-> ATP + 1,2-diacyl-sn-glycerol | intracellular | 2.7.1.107 | Rmet_0903 or MetaCyc_GJ5G_943_MONOMER | -
Phosphatidylcholine cholinephosphohydrolase | H(+) + choline phosphate + 1,2-diacyl-sn-glycerol <-> a 1,2-diacyl-sn-glycero-3-phosphocholine + H2O | intracellular | 3.1.4.3 | Rmet_4192 or Rmet_4624 or MetaCyc_GJ5G_4625_MONOMER or MetaCyc_GJ5G_5085_MONOMER | -
Phosphatidylcholine 1-acylhydrolase | H(+) + 2-acylglycerophosphocholine + fatty acid anion <-> H(+) + a 1,2-diacyl-sn-glycero-3-phosphocholine + H2O | intracellular | 3.1.1.32 | MetaCyc_GJ5G_1049_MONOMER | -
Phosphatidylcholine phosphatidohydrolase | H(+) + a 1,2-diacylglycerol-3-phosphate + choline <-> a 1,2-diacyl-sn-glycero-3-phosphocholine + H2O | intracellular | 3.1.4.4 | MetaCyc_GJ5G_652_MONOMER | -
Phosphatidylcholine 2-acylhydrolase | H(+) + fatty acid anion + 1-acylglycerophosphocholine <-> H(+) + a 1,2-diacyl-sn-glycero-3-phosphocholine + H2O | intracellular | 3.1.1.4 | - | -
Phosphatidylethanolamine ethanolaminephosphohydrolase | H2O + sn-glycero-3-phosphoethanolamine zwitterion <-> phosphoethanolamine + 1,2-diacyl-sn-glycerol | intracellular | 3.1.4.3 | Rmet_4192 or Rmet_4624 | -
1,2-diacyl-sn-glycerol 3-phosphate phosphohydrolase | 1,2-diacyl-sn-glycerol + phosphate <-> a 1,2-diacylglycerol-3-phosphate + H2O | intracellular | 3.1.3.4, 3.1.3.81 | Rmet_0903 | -
CDP-diacylglycerol phosphatidylhydrolase | H2O + a CDP-diacylglycerol <-> 2 H(+) + a 1,2-diacylglycerol-3-phosphate + CMP | intracellular | 3.6.1.26 | Rmet_5614 or MetaCyc_GJ5G_6141_MONOMER | -
CTP:1,2-diacyl-sn-glycerol 3-phosphotransferase | H(+) + a 1,2-diacylglycerol-3-phosphate + CDP <-> 1,2-diacyl-sn-glycerol + CTP(3-) | intracellular | 2.7.1.174 | Rmet_0903 | -
sn-Glycero-3-phosphoethanolamine glycerophosphohydrolase | H2O + sn-glycero-3-phosphoethanolamine zwitterion <-> H(+) + ethanolamine + sn-glycerol 3-phosphate(2-) | intracellular | 3.1.4.2, 3.1.4.46 | Rmet_0425 or Rmet_2051 or Rmet_2204 | -
ethanolamine ammonia-lyase (acetaldehyde-forming) | NH4(+) + acetaldehyde <-> ethanolamine | intracellular | 4.3.1.7 | Rmet_5902 or Rmet_5903 or MetaCyc_GJ5G_3964_MONOMER or MetaCyc_GJ5G_3965_MONOMER | -
L-1-phosphatidylethanolamine:L-serine phosphatidyltransferase | ethanolamine + 3-sn-phosphatidyl-L-serine <-> sn-glycero-3-phosphoethanolamine zwitterion + L-serine | intracellular | 2.7.8.29 | Rmet_0915 or Rmet_4116 | -
Phsophatidyl-L-serine carboxy-lyase | H(+) + 3-sn-phosphatidyl-L-serine <-> CO(2) + sn-glycero-3-phosphoethanolamine zwitterion | intracellular | 4.1.1.65 | Rmet_0915 or Rmet_4116 or MetaCyc_GJ5G_4546_MONOMER or MetaCyc_GJ5G_786_MONOMER or MetaCyc_GJ5G_956_MONOMER | -
Phosphatidylethanolamine 1-acylhydrolase | H2O + sn-glycero-3-phosphoethanolamine zwitterion <-> H(+) + fatty acid anion + 2-acyl-sn-glycero-3-phosphoethanolamine | intracellular | 3.1.1.32 | MetaCyc_GJ5G_1049_MONOMER | -
R02744 | H2O + 2-acylglycerophosphocholine <-> H(+) + L-alpha-glycerophosphocholine + fatty acid anion | intracellular | 3.1.1.5 | MetaCyc_GJ5G_1180_MONOMER or MetaCyc_GJ5G_3772_MONOMER | -
sn-Glycero-3-phosphocholine glycerophosphohydrolase | H2O + L-alpha-glycerophosphocholine <-> H(+) + sn-glycerol 3-phosphate(2-) + choline | intracellular | 3.1.4.2, 3.1.4.46 | Rmet_0425 or Rmet_2051 or Rmet_2204 | -
sn-Glycerol-3-phosphate:NAD+ 2-oxidoreductase | H(+) + NADH(2-) + glycerone phosphate <-> sn-glycerol 3-phosphate(2-) + NAD(+) | intracellular | 1.1.1.261, 1.1.1.8, 1.1.1.94 | Rmet_0255 | -
sn-Glycerol-3-phosphate:NADP+ 2-oxidoreductase | H(+) + NADPH + glycerone phosphate <-> NADP(+) + sn-glycerol 3-phosphate(2-) | intracellular | 1.1.1.261, 1.1.1.94 | Rmet_0255 or MetaCyc_GJ5G_262_MONOMER | -
sn-Glycerol-3-phosphate:(acceptor) 2-oxidoreductase | H(+) + sn-glycerol 3-phosphate(2-) + FAD <-> H(+) + FADH2 + glycerone phosphate | intracellular | 1.1.5.3, 1.1.99.5 | Rmet_2239 or Rmet_5444 | -
sn-Glycerol-3-phosphate:oxygen 2-oxidoreductase | dioxygen + sn-glycerol 3-phosphate(2-) <-> hydrogen peroxide + glycerone phosphate | intracellular | 1.1.3.21 | MetaCyc_GJ5G_5949_MONOMER | -
Phosphatidylglycerophosphate phosphohydrolase | H2O + 3-(3-sn-phosphatidyl)-sn-glycerol 1-phosphate <-> sn-glycerol 3-phosphate(2-) + phosphate | intracellular | 3.1.3.27 | Rmet_3048 or MetaCyc_GJ5G_3253_MONOMER | -
CDP-diacylglycerol:sn-glycerol-3-phosphate 3-phosphatidyltransferase | H(+) + CMP + 3-(3-sn-phosphatidyl)-sn-glycerol 1-phosphate <-> a CDP-diacylglycerol + sn-glycerol 3-phosphate(2-) | intracellular | 2.7.8.5 | Rmet_2409 or MetaCyc_GJ5G_2562_MONOMER | -
CDP-diacylglycerol:phosphatidylglycerol 3-phosphatidyltransferase | H(+) + CMP + a cardiolipin <-> a CDP-diacylglycerol + sn-glycerol 3-phosphate(2-) | intracellular | 2.7.8.-, 2.7.8.5 | Rmet_0383 or Rmet_4724 or MetaCyc_GJ5G_5190_MONOMER | -
R07390 | alditol + a cardiolipin <-> 2 sn-glycerol 3-phosphate(2-) | intracellular | 2.7.8.- | Rmet_0383 or Rmet_4724 or MetaCyc_GJ5G_5190_MONOMER | -